A KEGG organism pathway
Organism: Paenibacillus mucilaginosus KNP414 (Prokaryotes > Bacteria > Bacilli > Paenibacillus)
Derived from the reference map by orthology, which does not show that the pathway is active here.

Reaction sequence 1
1) Sulfate => Adenylyl sulfate. ATP + Sulfate <=> Diphosphate + Adenylyl sulfate (R00529, EC 2.7.7.4). Catalysed by sulfate adenylyltransferase: sat (KNP414_07495).
2) Adenylyl sulfate => 3'-Phosphoadenylyl sulfate. ATP + Adenylyl sulfate <=> ADP + 3'-Phosphoadenylyl sulfate (R00509, EC 2.7.1.25). Catalysed by adenylylsulfate kinase: KNP414_04307.
3) 3'-Phosphoadenylyl sulfate => Sulfite. Thioredoxin + 3'-Phosphoadenylyl sulfate <=> Thioredoxin disulfide + Sulfite + Adenosine 3',5'-bisphosphate (R02021, EC 1.8.4.8). Catalysed by phosphoadenosine phosphosulfate reductase: KNP414_07496.
4) Sulfite => Hydrogen sulfide. Hydrogen sulfide + 3 NADP+ + 3 H2O <=> Sulfite + 3 NADPH + 3 H+ (R00858, EC 1.8.1.2). Catalysed by sulfite reductase (NADPH) flavoprotein alpha-component: cysJ (KNP414_01758), cysJ2 (KNP414_05103); sulfite reductase (NADPH) hemoprotein beta-component: cysI (KNP414_05102).

Further reactions
Hydrogen sulfide => L-Cysteine. O-Acetyl-L-serine + Hydrogen sulfide <=> L-Cysteine + Acetate (R00897, EC 2.5.1.47). Catalysed by cysteine synthase: cysK (KNP414_05594), ytkP (KNP414_06803), cysK2 (KNP414_07570).

Other genes on the map
KNP414_00433: DoxX family protein [K16937; EC 1.8.5.2]
KNP414_02542: DoxX family protein [K16937; EC 1.8.5.2]
KNP414_05008: DoxX family protein [K16937; EC 1.8.5.2]

This pathway is Sulfur cycle - Paenibacillus mucilaginosus KNP414.
KEGG pathway pms01320
Class: Pathway map

Modules complete in this genome
Cysteine biosynthesis, serine => cysteine (M00021)
Assimilatory sulfate reduction, sulfate => H2S (M00176)
